Pathway: Nitrogen metabolism - Prochlorococcus marinus AS9601
KEGG pathway pmb00910
Organism: Prochlorococcus marinus AS9601 (Prokaryotes > Bacteria > Cyanobacteriota > Prochlorococcus)
Projected from a reference pathway through KEGG orthologs, so not all of it need apply to this organism.
Class: Metabolism > Energy metabolism

Reactions:
  Ammonia => L-Glutamine. ATP + L-Glutamate + Ammonia <=> ADP + Orthophosphate + L-Glutamine (R00253, EC 6.3.1.2). Catalysed by glutamine synthetase: glnA (A9601_09401).
  L-Glutamine => L-Glutamate. 2 L-Glutamate + 2 Oxidized ferredoxin <=> L-Glutamine + 2-Oxoglutarate + 2 Reduced ferredoxin + 2 H+ (R00021, EC 1.4.7.1). Catalysed by glutamate synthase (ferredoxin): gltB (A9601_17161).
